Alanine and aspartate metabolism in Prevotella denticola F0289
Subsystem of AGORA 1.03 Prevotella denticola F0289, a genome-scale metabolic model of Prevotella denticola F0289. It holds 7 reactions and 11 genes.

reaction | equation | compartment | EC | gene rule | PMID
ALAR: Alanine Racemase | L-alanine <=> D-alanine | cytosol | 5.1.1.1 | 767031.3.peg.2306 | -
ALAALA: D-alanine--D-alanine ligase (EC 6.3.2.4) | 2 D-alanine + ATP => ADP + D-Alanyl-D-alanine + H+ + phosphate | cytosol | - | unknown gene | -
NACASPAH: N-Acetyl-L-Aspartate Amidohydrolase | N-acetyl-L-aspartate(2-) + H2O => acetate + L-aspartate(1-) | cytosol | 3.5.1.14, 3.5.1.15 | g.3366.peg.262 | -
ASNS2: asparagine synthetase | L-aspartate(1-) + ATP + Ammonium => AMP + L-asparagine + H+ + Diphosphate | cytosol | 6.3.1.1, 6.3.5.4 | 767031.3.peg.1578 | -
r0127: L-Asparagine Amidohydrolase / Cyanoamino Acid Metabolism / Nitrogen Metabolism Ec:3.5.1.1 Ec:3.5.1.38 | L-asparagine + H2O => L-aspartate(1-) + Ammonium | cytosol | - | 767031.3.peg.2461 or 767031.3.peg.753 | -
ASPT: L-aspartase | L-aspartate(1-) => Fumarate + Ammonium | cytosol | 4.3.1.1 | 767031.3.peg.1044 or 767031.3.peg.2475 | -
ASPTA: Aspartate Transaminase | 2-Oxoglutarate + L-aspartate(1-) <=> L-glutamate(1-) + Oxaloacetate | cytosol | 2.6.1.1 | 767031.3.peg.1478 or 767031.3.peg.2000 or 767031.3.peg.2337 or 767031.3.peg.28 | -